One subsystem of Path2Models BMID000000141776, a genome-scale metabolic model of Erwinia billingiae (strain Eb661): 20 reactions and 23 genes.
The model assigns no subsystems; reactions are grouped by the KEGG pathway of their KEGG reaction, so a group may be only a fragment of its pathway. Arrows are two-way because the pipeline did not curate directions.

reaction | equation | compartment | EC | gene rule | PMID
(S)-3-Hydroxybutanoyl-CoA hydro-lyase | H2O + crotonoyl-CoA(4-) ⇌ (S)-3-hydroxybutanoyl-CoA(4-) | intracellular | 4.2.1.-, 4.2.1.116, 4.2.1.17, 4.2.1.55 | fadB [EbC_02440] or fadJ [EbC_31380] or MetaCyc_GHYX_2414_MONOMER | -
(S)-3-Hydroxybutanoyl-CoA:NADP+ oxidoreductase | H(+) + acetoacetyl-CoA(4-) + NADPH ⇌ (S)-3-hydroxybutanoyl-CoA(4-) + NADP(+) | intracellular | 1.1.1.157, 1.1.1.35 | fadB [EbC_02440] or fadJ [EbC_31380] | -
4-hydroxybenzoate,NADPH:oxygen oxidoreductase (3-hydroxylating) | H2O + 3,4-dihydroxybenzoate + NADP(+) ⇌ H(+) + 4-hydroxybenzoate + dioxygen + NADPH | intracellular | 1.14.13.2, 1.14.13.33 | EBC_RS01100 [EbC_pEb17201630] or MetaCyc_GHYX_4857_MONOMER | -
4-hydroxybenzoate,NADH:oxygen oxidoreductase (3-hydroxylating) | H2O + 3,4-dihydroxybenzoate + NAD(+) ⇌ H(+) + NADH(2-) + 4-hydroxybenzoate + dioxygen | intracellular | 1.14.13.33 | EBC_RS01100 [EbC_pEb17201630] | -
acetaldehyde:NAD+ oxidoreductase (CoA-acetylating) | H(+) + NADH(2-) + acetyl-CoA(4-) ⇌ CoA + acetaldehyde + NAD(+) | intracellular | 1.2.1.10 | adhE [EbC_24010] or MetaCyc_GHYX_2393_MONOMER or MetaCyc_GHYX_2676_MONOMER | -
Protocatechuate:oxygen 4,5-oxidoreductase (decyclizing) | H(+) + 4-Carboxy-2-hydroxymuconate semialdehyde ⇌ 3,4-dihydroxybenzoate + dioxygen | intracellular | 1.13.11.8 | MetaCyc_GHYX_572_MONOMER | -
Protocatechuate:oxygen 3,4-oxidoreductase (decyclizing) | 2 H(+) + 3-carboxy-cis,cis-muconate(3-) ⇌ 3,4-dihydroxybenzoate + dioxygen | intracellular | 1.13.11.3 | - | -
4-carboxy-2-hydroxymuconate semialdehyde hemiacetal:NADP+ 2-oxidoreductase | H(+) + 2-oxo-2H-pyran-4,6-dicarboxylate + NADPH ⇌ 4-carboxy-2-hydroxymuconate semialdehyde hemiacetal + NADP(+) | intracellular | 1.1.1.312, 1.2.1.45 | - | -
2-Hydroxy-2-hydropyrone-4,6-dicarboxylate lyase (decyclizing) | 4-carboxy-2-hydroxymuconate semialdehyde hemiacetal ⇌ 4-Carboxy-2-hydroxymuconate semialdehyde | intracellular | 5.5.1.1 | - | -
4-carboxy-4-hydroxy-2-oxoadipate oxaloacetate-lyase (pyruvate-forming) | pyruvate + oxaloacetate ⇌ 2-hydroxy-4-oxobutane-1,2,4-tricarboxylate | intracellular | 4.1.3.17, 4.1.3.- | EBC_RS04245 [EbC_05350] or MetaCyc_GHYX_567_MONOMER | -
R04399 | (1E)-4-oxobut-1-ene-1,2,4-tricarboxylate + H2O ⇌ 2-hydroxy-4-oxobutane-1,2,4-tricarboxylate | intracellular | 4.2.1.-, 4.2.1.83 | galB [EbC_05360] or MetaCyc_GHYX_568_MONOMER | -
4-hydroxy-4-methyl-2-oxoglutarate pyruvate-lyase (pyruvate-forming) | 2 pyruvate ⇌ 4-hydroxy-4-methyl-2-oxoglutarate(2-) | intracellular | 4.1.3.17 | EBC_RS04245 [EbC_05350] or MetaCyc_GHYX_567_MONOMER | -
Succinyl-CoA:acetyl-CoA C-acyltransferase | CoA + 3-oxoadipyl-CoA(5-) ⇌ acetyl-CoA(4-) + succinyl-CoA(5-) | intracellular | 2.3.1.-, 2.3.1.16, 2.3.1.174 | fadA [EbC_02430] or fadI [EbC_31390] | -
2,3-dihydroxybenzoate carboxy-lyase | H(+) + 2,3-dihydroxybenzoate ⇌ CO(2) + catechol | intracellular | 4.1.1.46 | EBC_RS14755 [EbC_26040] | -
4-Carboxymuconolactone carboxy-lyase | H(+) + 2-(carboxylatomethyl)-5-oxo-2,5-dihydro-2-furoate(2-) ⇌ CO(2) + 5-oxo-4,5-dihydro-2-furylacetate | intracellular | 4.1.1.44 | EBC_RS07515 [EbC_11660] or MetaCyc_GHYX_1210_MONOMER or MetaCyc_GHYX_2620_MONOMER or MetaCyc_GHYX_2635_MONOMER | -
4-carboxymethylbut-3-en-4-olide enol-lactonohydrolase | H2O + 5-oxo-4,5-dihydro-2-furylacetate ⇌ H(+) + 3-oxoadipate | intracellular | 3.1.1.24 | - | -
2-Carboxy-2,5-dihydro-5-oxofuran-2-acetate lyase (decyclizing) | H(+) + 3-carboxy-cis,cis-muconate(3-) ⇌ 2-(carboxylatomethyl)-5-oxo-2,5-dihydro-2-furoate(2-) | intracellular | 5.5.1.2 | - | -
R07839 | (1E)-4-oxobut-1-ene-1,2,4-tricarboxylate ⇌ (1E)-4-oxobut-1-ene-1,2,4-tricarboxylate | intracellular | 5.3.3.16 | EBC_RS04240 [EbC_05340] | -
2-pyrone-4,6-dicarboxylate lactonohydrolase | H(+) + (1E)-4-oxobut-1-ene-1,2,4-tricarboxylate ⇌ 2-oxo-2H-pyran-4,6-dicarboxylate + H2O | intracellular | 3.1.1.57 | MetaCyc_GHYX_571_MONOMER | -
R03966 | (3E)-2-oxohex-3-enedioate ⇌ (3E)-2-oxohex-3-enedioate | intracellular | 5.3.2.-, 5.3.2.6 | EBC_RS13370 [EbC_23160] | -

Genes: fadB, fadJ, MetaCyc_GHYX_2414_MONOMER, EBC_RS01100, MetaCyc_GHYX_4857_MONOMER, galB, MetaCyc_GHYX_568_MONOMER, EBC_RS04240, EBC_RS04245, MetaCyc_GHYX_567_MONOMER, EBC_RS07515, MetaCyc_GHYX_1210_MONOMER, MetaCyc_GHYX_2620_MONOMER, MetaCyc_GHYX_2635_MONOMER, fadA, fadI, EBC_RS13370, EBC_RS14755, adhE, MetaCyc_GHYX_2393_MONOMER, MetaCyc_GHYX_2676_MONOMER, MetaCyc_GHYX_572_MONOMER, MetaCyc_GHYX_571_MONOMER

Subsystem: Benzoate degradation